A KEGG organism pathway
Organism: Vibrio cholerae O1 El Tor N16961 (Prokaryotes > Bacteria > other Gammaproteobacteria > Vibrio)
Derived from the reference map by orthology, which does not show that the pathway is active here.

Interactions and regulation (reference wiring, genes placed by orthology):
- VC_A0219 [hlyA] activates Cl- by phosphorylation.
- VC_1456 [ctxB] activates D-Galactosyl-N-acetyl-D-galactosaminyl-(N-acetylneuraminyl)-D-galactosyl-D-glucosylceramide by phosphorylation.

Genes:
- VC_0828: toxin co-regulated pilin [K10930]
- VC_0829: toxin co-regulated pilus biosynthesis protein [K10931]
- VC_0831: toxin co-regulated pilus biosynthesis outer membrane protein [K10932]
- VC_0833: toxin co-regulated pilus biosynthesis protein [K10933]
- VC_0836: toxin co-regulated pilus biosynthesis protein E [K10934]
- VC_0837: toxin co-regulated pilus biosynthesis protein F [K10935]
- VC_1451: RTX toxin RtxA [K10953]
- VC_1456: cholera enterotoxin, [K10929]
- VC_1457: cholera enterotoxin, [K10928; EC 2.4.2.36]
- VC_1458: zona occludens toxin [K10954]
- VC_1459: accessory cholera enterotoxin [K10952]
- VC_1784: neuraminidase [K23550; EC 3.2.1.18]
- VC_A0219: haemolysin [K10948]
- VC_A0811: chitinase, putative [K21712]
- VC_A0865: hemagglutinin/protease [K08604; EC 3.4.24.25]

Compounds on the reference map, across all species:
Ammonia; H+; Diacylglycerol; Potassium cation; 3',5'-Cyclic AMP; Cl-; D-myo-Inositol 1,4,5-trisphosphate; Sodium cation; D-Galactosyl-N-acetyl-D-galactosaminyl-(N-acetylneuraminyl)-D-galactosyl-D-glucosylceramide

Name of this pathway: Vibrio cholerae infection - Vibrio cholerae O1 El Tor N16961
KEGG pathway vch05110
Class: Human Diseases > Infectious disease: bacterial

Cholera toxin (CTX) is one of the main virulence factors of Vibrio cholerae. Once secreted, CTX B-chain (CTXB) binds to ganglioside GM1 on the surface of the host's cells. After binding takes place, the entire CTX complex is carried from plasma membrane (PM) to endoplasmic reticulum (ER). In the ER, the A-chain (CTXA) is recognized by protein disulfide isomerase (PDI), unfolded, and delivered to the membrane where the membrane-associated ER-oxidase, Ero1, oxidizes PDI to release the CTXA into the protein-conducting channel, Sec61. CTXA is then retro-translocated to the cytosol and induces water and electrolyte secretion by increasing cAMP levels via adenylate cyclase (AC) to exert toxicity. Other than CTX, Vibrio cholerae generates several toxins that are perilous to eukaryotic cells. Zonula occludens toxin (ZOT) causes tight junction disruption through protein kinase C-dependent actin polymerization. RTX toxin (RtxA) causes actin depolymerization by covalently cross-linking actin monomers into dimers, trimers, and higher multimers. Vibrio cholerae cytolysin (VCC) is an important pore-forming toxin. The assembly of VCC anion channels in cells cause vacuolization and lysis.

Modules complete in this genome:
- Vibrio cholerae pathogenicity signature, cholera toxins (M00850)
- Vibrio cholerae pathogenicity signature, toxin coregulated pilus (M00852)

Diseases:
- Cholera (H00110)

Related pathways:
- Oxidative phosphorylation; Bacterial secretion system; Biofilm formation - Vibrio cholerae
